Bacillus subtilis subsp. subtilis str. 168 SEED model (ModelSEED/ProjectNotebooks): Thiamine metabolism
Organism: Bacillus subtilis subsp. subtilis str. 168
7 reactions and 7 genes.
The model file names no subsystems; reactions are grouped by the subsystem or pathway that their identifiers have in BiGG, VMH, KEGG or MetaCyc, so a group may be only a fragment of its pathway.

- Pyruvate + H+ + Glyceraldehyde3-phosphate -> CO2 + 1-deoxy-D-xylulose5-phosphate in the cytosol. 1-Deoxy-D-xylulose-5-phosphate pyruvate-lyase (carboxylating) (EC 2.2.1.7), encoded by peg.2431.
- H2O + Thiamin -> H+ + Toxopyrimidine + 4-Methyl-5--2-hydroxyethyl-thiazole in the cytosol. Thiamin hydrolase (EC 3.5.99.2), encoded by peg.1166.
- ATP + Toxopyrimidine -> ADP + 4-Amino-5-phosphomethyl-2-methylpyrimidine in the cytosol. ATP:4-amino-5-hydroxymethyl-2-methylpyrimidine 5-phosphotransferase (EC 2.7.1.49), encoded by (peg.1172) or (peg.3807).
- ATP + 4-Amino-5-phosphomethyl-2-methylpyrimidine -> ADP + 4-Amino-2-methyl-5-diphosphomethylpyrimidine in the cytosol. ATP:4-amino-2-methyl-5-phosphomethylpyrimidine phosphotransferase (EC 2.7.4.7), encoded by (peg.3807) or (peg.1172).
- H+ + 4-Methyl-5--2-phosphoethyl-thiazole + 4-Amino-2-methyl-5-diphosphomethylpyrimidine -> PPi + Thiamine phosphate in the cytosol. 2-Methyl-4-amino-5-hydroxymethylpyrimidine-diphosphate:4-methyl-5- (EC 2.5.1.3), encoded by peg.3834.
- ATP + Thiamine phosphate -> ADP + TPP in the cytosol. ATP:thiamin-phosphate phosphotransferase (EC 2.7.4.16), encoded by peg.590.
- ATP + 4-Methyl-5--2-hydroxyethyl-thiazole -> ADP + 4-Methyl-5--2-phosphoethyl-thiazole in the cytosol. ATP:4-methyl-5-(2-hydroxyethyl)-thiazole 2-phosphotransferase (EC 2.7.1.50), encoded by peg.3835.

Genes: peg.2431, peg.3835, peg.1172, peg.3807, peg.1166, peg.590, peg.3834